AGORA2 Streptococcus pneumoniae PNI0006: Squalene and cholesterol synthesis
Organism: Streptococcus pneumoniae PNI0006
5 reactions and 5 genes.

1. Hydroxymethylglutaryl CoA synthase (HMGCOAS), EC 2.3.3.10
   CoA + H+ + Hydroxymethylglutaryl-CoA <-> Acetoacetyl-CoA + Acetyl-CoA + H2O  (cytosol)
   Genes: PNI0006_RS11160

2. Mevalonate Kinase (ATP) Cytosol (MEVK1c)
   ATP + (R)-mevalonate -> (R)-5-phosphonatomevalonate(3-) + ADP + H+  (cytosol)
   Genes: PNI0006_RS05080

3. Phosphomevalonate Kinase, Cytosol (PMEVKc)
   (R)-5-phosphonatomevalonate(3-) + ATP -> (R)-5-Diphosphomevalonate + ADP  (cytosol)
   Genes: PNI0006_RS05090

4. Diphosphomevalonate Decarboxylase, Cytosol (DPMVDc)
   (R)-5-Diphosphomevalonate + ATP -> ADP + CO2 + Isopentenyl diphosphate + phosphate  (cytosol)
   Genes: PNI0006_RS05085

5. Isopentenyl-Diphosphate D-Isomerase (IPDDI), EC 5.3.3.2
   Isopentenyl diphosphate <-> Dimethylallyl diphosphate  (cytosol)
   Genes: PNI0006_RS05095